AGORA2 Rothia dentocariosa ATCC 17931: Nucleotide interconversion
Organism: Rothia dentocariosa ATCC 17931
44 reactions and 26 genes.

- AMP + ATP ⇌ 2 ADP in the cytosol. Adenylate Kinase (EC 2.7.4.3), encoded by 762948.4.279_17.peg.
- AMP + GTP ⇌ ADP + GDP in the cytosol. Adentylate Kinase (GTP) (EC 2.7.4.10, 2.7.4.4), encoded by 762948.4.279_17.peg.
- ATP → 3,5-cyclic AMP(1-) + Diphosphate in the cytosol. Adenylate Cyclase (EC 4.6.1.1), encoded by (g.3274.peg.268 or g.3274.peg.2045) or (g.3274.peg.2045 or g.3274.peg.268).
- Adenosine + ATP → ADP + AMP + H+ in the cytosol. Adenosine Kinase (EC 2.7.1.20, 2.7.1.74), encoded by g.3274.peg.92.
- ADPribose + H2O → AMP + 2 H+ + alpha-D-Ribose 5-phosphate in the cytosol. ADPribose Diphosphatase (EC 3.6.1.13), encoded by g.3274.peg.772.
- L-aspartate + GTP + IMP → N6-(1,2-Dicarboxyethyl)-AMP + GDP + 2 H+ + phosphate in the cytosol. Adenylosuccinate Synthase (EC 6.3.4.4), encoded by 762948.4.1096.peg.
- H2O + adenosine 3,5-bismonophosphate(4-) → AMP + phosphate in the cytosol. 3, 5-Bisphosphate Nucleotidase (EC 3.1.3.7, 3.1.3.97), no gene assigned.
- ATP + CMP ⇌ ADP + CDP in the cytosol. Cytidylate Kinase (CMP) (EC 2.7.4.14, 2.7.4.25), encoded by g.3274.peg.513.
- AMP + CTP ⇌ ADP + CDP in the cytosol. adenylate kinase (CTP), encoded by 762948.4.279_17.peg.
- ATP + CDP ⇌ ADP + CTP in the cytosol. Nucleoside-Diphosphate Kinase (ATP:CDP) (EC 2.7.4.6), encoded by g.3274.peg.1397.
- CDP + Reduced thioredoxin → dCDP + H2O + Oxidized thioredoxin in the cytosol. Ribonucleoside-Diphosphate Reductase (CDP) (EC 1.17.4.1), encoded by g.3274.peg.1298 and g.3274.peg.1659 and g.3274.peg.1541.
- AMP + dCTP ⇌ ADP + dCDP in the cytosol. adenylate kinase (dCTP), encoded by 762948.4.279_17.peg.
- ATP + dCMP ⇌ ADP + dCDP in the cytosol. Cytidylate Kinase (dCMP) (EC 2.7.4.13, 2.7.4.14, 2.7.4.25), encoded by g.3274.peg.513.
- ATP + dCDP ⇌ ADP + dCTP in the cytosol. Nucleoside-Diphosphate Kinase (ATP:dCDP) (EC 2.7.4.6), encoded by g.3274.peg.1397.
- ATP + dGMP ⇌ ADP + dGDP in the cytosol. Deoxyguanylate Kinase (dGMP:ATP) (EC 2.7.4.12, 2.7.4.13, 2.7.4.8), encoded by g.3274.peg.1586 or g.3274.peg.1586.
- AMP + dGTP ⇌ ADP + dGDP in the cytosol. adenylate kinase (dGTP), encoded by 762948.4.279_17.peg.
- ATP + dGDP ⇌ ADP + dGTP in the cytosol. Nucleoside-Diphosphate Kinase (ATP:dGDP) (EC 2.7.4.6), encoded by g.3274.peg.1397.
- dGTP + H2O → Deoxyguanosine + triphosphate(5-) in the cytosol. Nucleoside triphosphate tripolyhydrolase (EC 3.1.5.1), encoded by g.3274.peg.843.
- AMP + triphosphate(5-) ⇌ ADP + Diphosphate in the cytosol. adenylate kinase (Inorganic triphosphate) (EC 2.7.4.3), encoded by g.3274.peg.1044 or g.3274.peg.1684.
- H2O + IMP + NAD+ → H+ + NADH + Xanthosine 5-phosphate in the cytosol. IMP Dehydrogenase (EC 1.1.1.205), encoded by 762948.4.230_19.peg.
- ATP + L-glutamine + H2O + Xanthosine 5-phosphate → AMP + L-glutamate + GMP + 2 H+ + Diphosphate in the cytosol. GMP Synthase (EC 6.3.5.2), encoded by 762948.4.243_18.peg or 762948.4.244_17.peg.
- ATP + GMP ⇌ ADP + GDP in the cytosol. Guanylate Kinase (GMP:ATP) (EC 2.7.4.8), encoded by g.3274.peg.1586 or g.3274.peg.1586.
- dATP + GMP ⇌ dADP + GDP in the cytosol. guanylate kinase (GMPdATP) (EC 2.7.4.8), encoded by g.3274.peg.1586.
- AMP + dATP ⇌ ADP + dADP in the cytosol. adenylate kinase (dATP), encoded by 762948.4.279_17.peg.
- ATP + dADP ⇌ ADP + dATP in the cytosol. Nucleoside-Diphosphate Kinase (ATP:dADP) (EC 2.7.4.6), encoded by g.3274.peg.1397.
- ATP + dAMP(2-) ⇌ ADP + dADP in the cytosol. ATP:AMP Phosphotransferase Ec:2.7.4.11, encoded by g.3274.peg.1044 or g.3274.peg.1684.
- ATP + GDP ⇌ ADP + GTP in the cytosol. Nucleoside-Diphosphate Kinase (ATP:GDP) (EC 2.7.4.6), encoded by g.3274.peg.1397.
- ATP + UDP ⇌ ADP + UTP in the cytosol. Nucleoside-Diphosphate Kinase (ATP:UDP) (EC 2.7.4.6), encoded by 762948.4.2032_16.peg.
- ATP + Ammonium + UTP → ADP + CTP + 2 H+ + phosphate in the cytosol. CTP Synthase (NH3) (EC 6.3.4.2), encoded by g.3274.peg.228.
- AMP + UTP ⇌ ADP + UDP in the cytosol. Uridine triphosphate:AMP phosphotransferase (EC 2.7.4.10), encoded by 762948.4.279_17.peg.
- ADP + Reduced thioredoxin → dADP + H2O + Oxidized thioredoxin in the cytosol. Ribonucleoside-Diphosphate Reductase (ADP) (EC 1.17.4.1), encoded by g.3274.peg.1541 and g.3274.peg.1659 and g.3274.peg.1298.
- GDP + Reduced thioredoxin → dGDP + H2O + Oxidized thioredoxin in the cytosol. Ribonucleoside-Diphosphate Reductase (GDP) (EC 1.17.4.1), encoded by g.3274.peg.1541 and g.3274.peg.1298 and g.3274.peg.1659.
- Reduced thioredoxin + UDP → dUDP + H2O + Oxidized thioredoxin in the cytosol. Ribonucleoside-Diphosphate Reductase (UDP) (EC 1.17.4.1), encoded by g.3274.peg.1659 and g.3274.peg.1298 and g.3274.peg.1541.
- AMP + dUTP ⇌ ADP + dUDP in the cytosol. adenylate kinase (dUTP), encoded by 762948.4.279_17.peg.
- ATP + dUDP ⇌ ADP + dUTP in the cytosol. Nucleoside-Diphosphate Kinase (ATP:dUDP) (EC 2.7.4.6), encoded by g.3274.peg.1397.
- ATP + dUMP ⇌ ADP + dUDP in the cytosol. ATP:dUMP Phosphotransferase (EC 3.2.1.18), encoded by g.3274.peg.1586.
- ATP + H+ + sulfate → 5-adenylyl sulfate(2-) + Diphosphate in the cytosol. Sulfate Adenylyltransferase (EC 2.7.7.4), encoded by 762948.4.1273_11.peg or 762948.4.1275_4.peg or 762948.4.321_11.peg.
- dUMP + 5,10-Methylenetetrahydrofolate → 7,8-Dihydrofolate + dTMP in the cytosol. Thymidylate Synthase (EC 2.1.1.45), encoded by 762948.4.369_20.peg.
- ATP + dTMP → ADP + dTDP in the cytosol. DTMP Kinase (EC 2.7.4.12, 2.7.4.13, 2.7.4.9), encoded by g.3274.peg.728.
- AMP + dTTP ⇌ ADP + dTDP in the cytosol. adenylate kinase (dTTP), encoded by 762948.4.279_17.peg.
- ATP + dTDP ⇌ ADP + dTTP in the cytosol. Nucleoside-Diphosphate Kinase (ATP:dTDP) (EC 2.7.4.6), encoded by g.3274.peg.1397.
- ATP + UMP ⇌ ADP + UDP in the cytosol. UMP Kinase (EC 2.7.4.14, 2.7.4.22, 2.7.4.4), encoded by 762948.3.peg.2005.
- Cytidine + ITP(3-) → CMP + H+ + IDP(3-) in the cytosol. ITPcytidine 5-phosphotransferase (EC 2.7.4.14), encoded by g.3274.peg.513.
- ATP + IDP(3-) ⇌ ADP + ITP(3-) in the cytosol. Nucleoside-Diphosphate Kinase (ATP:IDP) (EC 2.7.4.6), encoded by g.3274.peg.1397.